Pathway: Glutathione metabolism - Anoxybacillus sp. B2M1
KEGG pathway anm00480
Organism: Anoxybacillus sp. B2M1 (Prokaryotes > Bacteria > Bacilli > Anoxybacillus)
The steps and any description are KEGG's general ones. This genome's genes are matched to them by orthology.
Class: Metabolism > Metabolism of other amino acids

Reactions
5-Oxoproline => L-Glutamate. ATP + 5-Oxoproline + 2 H2O <=> ADP + Orthophosphate + L-Glutamate (R00251, EC 3.5.2.9). Catalysed by 5-oxoprolinase (ATP-hydrolysing) subunit A: GFC28_481.
Glutathione => Glutathione disulfide. Hydrogen peroxide + 2 Glutathione <=> Glutathione disulfide + 2 H2O (R00274, EC 1.11.1.9). Catalysed by glutathione peroxidase: GFC28_862.
Cys-Gly => Glycine + L-Cysteine. Cys-Gly + H2O <=> L-Cysteine + Glycine (R00899, EC 3.4.11.1). Catalysed by leucyl aminopeptidase: GFC28_3225.
R-S-Cysteinylglycine => S-Substituted L-cysteine + Glycine. R-S-Cysteinylglycine + H2O <=> S-Substituted L-cysteine + Glycine (R04951, EC 3.4.11.1). Catalysed by leucyl aminopeptidase: GFC28_3225.
NADP+ => NADPH. Isocitrate + NADP+ <=> 2-Oxoglutarate + CO2 + NADPH + H+ (R00267, EC 1.1.1.42). Catalysed by isocitrate dehydrogenase: icd (GFC28_3417).
NADP+ => NADPH. 6-Phospho-D-gluconate + NADP+ <=> D-Ribulose 5-phosphate + CO2 + NADPH + H+ (R01528, EC 1.1.1.44). Catalysed by 6-phosphogluconate dehydrogenase: gnd (GFC28_17).
NADP+ => NADPH. beta-D-Glucose 6-phosphate + NADP+ <=> D-Glucono-1,5-lactone 6-phosphate + NADPH + H+ (R02736, EC 1.1.1.363, 1.1.1.49). Catalysed by glucose-6-phosphate 1-dehydrogenase: zwf (GFC28_21).
Putrescine => Spermidine. S-Adenosylmethioninamine + Putrescine <=> 5'-Methylthioadenosine + Spermidine (R01920, EC 2.5.1.16). Catalysed by spermidine synthase: speE (GFC28_2776), speE (GFC28_803).
Cadaverine => Aminopropylcadaverine. S-Adenosylmethioninamine + Cadaverine <=> 5'-Methylthioadenosine + Aminopropylcadaverine (R08359, EC 2.5.1.16). Catalysed by spermidine synthase: speE.
